Cardiolipin Biosynthesis CL(20:4(5Z,8Z,11Z,14Z)/22:5(7Z,10Z,13Z,16Z,19Z)/20:5(5Z,8Z,11Z,14Z,17Z)/18:1(9Z)) (PW347539)

Organism: Mus musculus
Category: Metabolic
Propagated by homology from PW256739

Description
Cardiolipin (CL) is an important component of the inner mitochondrial membrane where it constitutes about 20% of the total lipid composition. It is essential for the optimal function of numerous enzymes that are involved in mitochondrial energy metabolism (Wikipedia). Cardiolipin biosynthesis occurs mainly in the mitochondria, but there also exists an alternative synthesis route for CDP-diacylglycerol that takes place in the endoplasmic reticulum. This second route may supplement this pathway. All membrane-localized enzymes are coloured dark green in the image. First, dihydroxyacetone phosphate (or glycerone phosphate) from glycolysis is used by the cytosolic enzyme glycerol-3-phosphate dehydrogenase [NAD(+)] to synthesize sn-glycerol 3-phosphate. Second, the mitochondrial outer membrane enzyme glycerol-3-phosphate acyltransferase esterifies an acyl-group to the sn-1 position of sn-glycerol 3-phosphate to form 1-acyl-sn-glycerol 3-phosphate (lysophosphatidic acid or LPA). Third, the enzyme 1-acyl-sn-glycerol-3-phosphate acyltransferase converts LPA into phosphatidic acid (PA or 1,2-diacyl-sn-glycerol 3-phosphate) by esterifying an acyl-group to the sn-2 position of the glycerol backbone. PA is then transferred to the inner mitochondrial membrane to continue cardiolipin synthesis. Fourth, magnesium-dependent phosphatidate cytidylyltransferase catalyzes the conversion of PA into CDP-diacylglycerol. Fifth, CDP-diacylglycerol--glycerol-3-phosphate 3-phosphatidyltransferase synthesizes phosphatidylglycerophosphate (PGP). Sixth, phosphatidylglycerophosphatase and protein-tyrosine phosphatase dephosphorylates PGP to form phosphatidylglycerol (PG). Last, cardiolipin synthase catalyzes the synthesis of cardiolipin by transferring a phosphatidyl group from a second CDP-diacylglycerol to PG. It requires a divalent metal cation cofactor.

Reactions among these elements
1. Dihydroxyacetone phosphate + NADH => Glycerol 3-phosphate + NAD; catalysed by Glycerol-3-phosphate dehydrogenase [NAD(+)], cytoplasmic (Gpd1)
2. Arachidonyl-CoA + Glycerol 3-phosphate => Coenzyme A + LysoPA(20:4(5Z,8Z,11Z,14Z)/0:0); catalysed by Glycerol-3-phosphate acyltransferase (Gpam)
3. LysoPA(20:4(5Z,8Z,11Z,14Z)/0:0) + Clupanodonoyl-CoA => PA(20:4(5Z,8Z,11Z,14Z)/22:5(7Z,10Z,13Z,16Z,19Z)) + Coenzyme A; catalysed by 1-Acyl-sn-glycerol-3-phosphate acyltransferase epsilon (Agpat5)
4. Cytidine triphosphate + PA(20:4(5Z,8Z,11Z,14Z)/22:5(7Z,10Z,13Z,16Z,19Z)) => Pyrophosphate + CDP-DG(20:4(5Z,8Z,11Z,14Z)/22:5(7Z,10Z,13Z,16Z,19Z)); catalysed by Phosphatidate cytidylyltransferase 2 (Cds2)
5. CDP-DG(20:4(5Z,8Z,11Z,14Z)/22:5(7Z,10Z,13Z,16Z,19Z)) + Glycerol 3-phosphate => PGP(20:4(5Z,8Z,11Z,14Z)/22:5(7Z,10Z,13Z,16Z,19Z)) + Cytidine monophosphate; catalysed by CDP-diacylglycerol--glycerol-3-phosphate 3-phosphatidyltransferase, mitochondrial (Pgs1)

Proteins
Glycerol-3-phosphate dehydrogenase [NAD(+)], cytoplasmic (Gpd1, P13707); Glycerol-3-phosphate dehydrogenase [NAD(+)], cytoplasmic (Gpd1, Q5DTS5); 1-Acyl-sn-glycerol-3-phosphate acyltransferase epsilon (Agpat5, Q9D1E8); 1-acyl-sn-glycerol-3-phosphate acyltransferase epsilon (Agpat5, Q8CGN6); Phosphatidate cytidylyltransferase 2 (Cds2, Q99L43); Phosphatidate cytidylyltransferase 2 (Cds2, Q6NSU1); CDP-diacylglycerol--glycerol-3-phosphate 3-phosphatidyltransferase, mitochondrial (Pgs1, Q8BHF7); CDP-diacylglycerol--glycerol-3-phosphate 3-phosphatidyltransferase, mitochondrial (Pgs1, Q8R4R7); Phosphatidylglycerophosphatase and protein-tyrosine phosphatase 1 (Ptpmt1, Q66GT5); Phosphatidylglycerophosphatase and protein-tyrosine phosphatase 1 (Ptpmt1, Q9D622); Glycerol-3-phosphate acyltransferase; Cardiolipin synthase

Genes in the diagram
Gpam, Crls1

Metabolites
Arachidonyl-CoA; CDP-DG(20:4(5Z,8Z,11Z,14Z)/22:5(7Z,10Z,13Z,16Z,19Z)); Clupanodonoyl-CoA; Coenzyme A; Cytidine monophosphate; Cytidine triphosphate; Dihydroxyacetone phosphate; Glycerol 3-phosphate; Hydrogen Ion; LysoPA(20:4(5Z,8Z,11Z,14Z)/0:0); NAD; NADH; PA(20:4(5Z,8Z,11Z,14Z)/22:5(7Z,10Z,13Z,16Z,19Z)); PG(16:0/16:0); PGP(20:4(5Z,8Z,11Z,14Z)/22:5(7Z,10Z,13Z,16Z,19Z)); Phosphate; Pyrophosphate; Water